735.10 (emmamglass/ProbioticsAndWomensHealth): Valine, leucine and isoleucine degradation
Organism: Pseudohaemophilus parahaemolyticus
14 reactions and 6 genes.
The model file names no subsystems; reactions are grouped by the subsystem or pathway that their identifiers have in BiGG, VMH, KEGG or MetaCyc, so a group may be only a fragment of its pathway.
Gene identifiers with a prefix, such as ebs:ECTOBSL9_3139, appear to be sequence matches in KEGG and can belong to other species.

reaction | equation | compartment | EC | gene rule | PMID
rxn27956_c: Isovaleryl-Coa Dehydrogenase | FAD + Isovaleryl-CoA <=> FADH2 + Dimethylacryloyl-CoA | cytosol | 1.3.8.4, 1.3.99.10, 1.3.99.3 | ebs:ECTOBSL9_3139 | -
rxn35541_c: Enoyl-Coa Hydratase, 3-Hydroxyisovaleryl-Coa Forming | H2O + Dimethylacryloyl-CoA <=> 3-Hydroxyisovaleryl-CoA | cytosol | 4.2.1.17 | hpaa:E5Q53_02760 or dex:HWD60_13890 | -
rxn38055_c: Valine Transaminase | L-Valine + 2-Oxoglutarate <=> 3-Methyl-2-oxobutanoate + L-Glutamate | cytosol | 2.6.1.42, 2.6.1.6 | hpaa:E5Q53_06800 | -
rxn38053_c: Isoleucine Transaminase | L-Isoleucine + 2-Oxoglutarate <=> 3MOP + L-Glutamate | cytosol | 2.6.1.42 | hpaa:E5Q53_06800 | -
rxn38054_c: BRANCHED-CHAINAMINOTRANSFERLEU-RXN | L-Leucine + 2-Oxoglutarate <=> 4MOP + L-Glutamate | cytosol | 2.6.1.42, 2.6.1.6, 2.6.1.67 | hpaa:E5Q53_06800 | -
rxn35554_c: 3-methyl-2-oxobutanoate dehydrogenase, 4-Methyl-2-oxopentanoate transforming | TPP + H+ + 4MOP <=> 3-Methyl-1-hydroxybutyl-TPP + CO2 | cytosol | 1.2.4.4 | sta:STHERM_c19760 | -
rxn35553_c: 3-methyl-2-oxobutanoate dehydrogenase, 3-Methyl-2-oxopentanoate transforming | TPP + H+ + 3MOP <=> 2-Methyl-1-hydroxybutyl-TPP + CO2 | cytosol | 1.2.4.4 | sta:STHERM_c19760 | -
rxn35549_c: 3-methyl-2-oxobutanoate dehydrogenase | TPP + H+ + 3-Methyl-2-oxobutanoate <=> CO2 + 2-Methyl-1-hydroxypropyl-TPP | cytosol | 1.2.4.4 | sta:STHERM_c19760 | -
rxn35551_c: 3-methyl-2-oxobutanoate dehydrogenase, 2-Methyl-1-hydroxypropyl-ThPP transforming | 2-Methyl-1-hydroxypropyl-TPP + Lipoamide <=> TPP + S-(2-Methylpropionyl)-dihydrolipoamide | cytosol | 1.2.4.4 | sta:STHERM_c19760 | -
rxn35545_c: (2S,3S)-3-hydroxy-2-methylbutanoyl-CoA:NAD+ oxidoreductase | 2-methyl-3-hydroxy-butyryl-CoA + NAD <=> 2-Methylacetoacetyl-CoA + NADH + H+ | cytosol | 1.1.1.178, 1.1.1.35 | hpaa:E5Q53_02760 | -
rxn33120_c: Acetyl-Coa C-Acyltransferase | CoA + 2-Methylacetoacetyl-CoA <=> Acetyl-CoA + Propionyl-CoA | cytosol | 2.3.1.16, 2.3.1.9 | hpaa:E5Q53_02755 | -
rxn02949_c: (S)-3-Hydroxyisobutyryl-CoA hydro-lyase | Methacrylyl-CoA + H2O <=> (S)-3-Hydroxyisobutyryl-CoA | cytosol | 4.2.1.17 | hpaa:E5Q53_02760 or dex:HWD60_13890 | -
rxn35544_c: 3-Hydroxy-2-methylpropanoate:NAD+ oxidoreductase | (2R)-3-hydroxy-2-methylpropanoate + NAD <=> (2S)-2-methyl-3-oxopropanoate + NADH + H+ | cytosol | 1.1.1.31, 1.1.1.35 | hpaa:E5Q53_02760 | -
rxn37861_c: Unsaturated Acyl-Coa Hydratase | 2-methyl-3-hydroxy-butyryl-CoA <=> Tiglyl-CoA + H2O | cytosol | 4.2.1.17 | hpaa:E5Q53_02760 or dex:HWD60_13890 | -